One subsystem of AAA027L17Balanced (celawson87/reverseEcology), a genome-scale metabolic model of an organism or community that the file does not name: 4 reactions and 1 gene.

- Farnesylfarnesylgeraniol + PPi -> Isopentenyldiphosphate + all-trans-Heptaprenyl diphosphate in the cytoplasm. rxn12008 (EC 2.5.1.-), encoded by AAA027L17_AnnotatedGenome.CDS.1327.
- Isopentenyldiphosphate + pendp -> PPi + all-trans-Hexaprenyl diphosphate in the cytoplasm. PPTT (EC 2.5.1.33), encoded by AAA027L17_AnnotatedGenome.CDS.1327.
- Isopentenyldiphosphate + all-trans-Hexaprenyl diphosphate -> all-trans-Heptaprenyl diphosphate + PPi in the cytoplasm. trans-hexaprenyltranstransferase (EC 2.5.1.30), encoded by AAA027L17_AnnotatedGenome.CDS.1327.
- Isopentenyldiphosphate + Geranylgeranyl diphosphate -> PPi + pendp in the cytoplasm. GGTT (EC 2.5.1.81), encoded by AAA027L17_AnnotatedGenome.CDS.1327.

Subsystem: Proteorhodopsin|Polyprenyl Diphosphate Biosynthesis